Caffeine metabolism - Pteropus vampyrus (Indian flying fox)
KEGG pathway pgig00232
Organism: Pteropus vampyrus (Indian flying fox) (Eukaryotes > Animals > Mammals > Chiroptera)
Projected from a reference pathway through KEGG orthologs, so not all of it need apply to this organism.
Class: Metabolism > Biosynthesis of other secondary metabolites

[Reactions]
- Caffeine => 1,7-Dimethylxanthine. Caffeine + NADPH + Oxygen + H+ <=> 1,7-Dimethylxanthine + NADP+ + Formaldehyde + H2O (R07939, EC 1.14.14.1). Catalysed by cytochrome P450 family 1 subfamily A2: 120597823.
- 1-Methylxanthine => 1-Methyluric acid. 1-Methylxanthine + H2O + Oxygen <=> 1-Methyluric acid + Hydrogen peroxide (R07942, EC 1.17.3.2). Catalysed by xanthine dehydrogenase/oxidase: XDH (120621538).
- 1,3,7-Trimethyluric acid => 3,6,8-Trimethylallantoin. 1,3,7-Trimethyluric acid + Oxygen + 2 H2O <=> 3,6,8-Trimethylallantoin + CO2 + Hydrogen peroxide (R07981, EC 1.7.3.3). Catalysed by urate oxidase: 120583274.
- 1,7-Dimethylxanthine <=> 5-Acetylamino-6-formylamino-3-methyluracil (R07940, EC 2.3.1.5). Catalysed by arylamine N-acetyltransferase: 120607072.
- 1,7-Dimethylxanthine <=> 1-Methylxanthine (R07943, EC 1.14.14.1). Catalysed by cytochrome P450 family 1 subfamily A2: 120597823.
- 1,7-Dimethylxanthine <=> 1,7-Dimethyluric acid (R07945, EC 1.14.14.1). Catalysed by cytochrome P450 family 1 subfamily A2: 120597823.
- 1,7-Dimethylxanthine => 1,7-Dimethyluric acid. 1,7-Dimethylxanthine + Oxygen + H2O <=> 1,7-Dimethyluric acid + Hydrogen peroxide (R07977, EC 1.17.3.2). Catalysed by xanthine dehydrogenase/oxidase: XDH.
- Theobromine => 3,7-Dimethyluric acid. Theobromine + H2O + Oxygen <=> 3,7-Dimethyluric acid + Hydrogen peroxide (R07978, EC 1.17.3.2). Catalysed by xanthine dehydrogenase/oxidase: XDH.
- 7-Methylxanthine => 7-Methyluric acid. 7-Methylxanthine + Oxygen + H2O <=> 7-Methyluric acid + Hydrogen peroxide (R07979, EC 1.17.3.2). Catalysed by xanthine dehydrogenase/oxidase: XDH.
